Pathway: Biosynthesis of nucleotide sugars - Bacillus sp. FCW2
KEGG pathway bafc01250
Organism: Bacillus sp. FCW2 (Prokaryotes > Bacteria > Bacilli > Bacillus)
Projected from a reference pathway through KEGG orthologs, so not all of it need apply to this organism.
Only part of this genome's gene assignments is listed here.
Class: Pathway map

UDP-MurNAc biosynthesis, Fru-6P => UDP-MurNAc (module M00995, complete in this genome):
1) D-Fructose 6-phosphate => D-Glucosamine 6-phosphate. L-Glutamine + D-Fructose 6-phosphate <=> L-Glutamate + D-Glucosamine 6-phosphate (R00768, EC 2.6.1.16). Catalysed by glutamine---fructose-6-phosphate transaminase (isomerizing): glmS (K3G25_14840).
2) D-Glucosamine 6-phosphate => alpha-D-Glucosamine 1-phosphate. alpha-D-Glucosamine 1-phosphate <=> D-Glucosamine 6-phosphate (R02060, EC 5.4.2.10). Catalysed by phosphoglucosamine mutase: glmM (K3G25_14835).
3) alpha-D-Glucosamine 1-phosphate => N-Acetyl-alpha-D-glucosamine 1-phosphate. Acetyl-CoA + alpha-D-Glucosamine 1-phosphate <=> CoA + N-Acetyl-alpha-D-glucosamine 1-phosphate (R05332, EC 2.3.1.157). Catalysed by bifunctional UDP-N-acetylglucosamine pyrophosphorylase / glucosamine-1-phosphate N-acetyltransferase: glmU (K3G25_19770).
4) N-Acetyl-alpha-D-glucosamine 1-phosphate => UDP-N-acetyl-alpha-D-glucosamine. UTP + N-Acetyl-alpha-D-glucosamine 1-phosphate <=> Diphosphate + UDP-N-acetyl-alpha-D-glucosamine (R00416, EC 2.7.7.23). Catalysed by bifunctional UDP-N-acetylglucosamine pyrophosphorylase / glucosamine-1-phosphate N-acetyltransferase: glmU.
5) UDP-N-acetyl-alpha-D-glucosamine => UDP-N-acetyl-3-(1-carboxyvinyl)-D-glucosamine. Reaction R00660.
6) UDP-N-acetyl-3-(1-carboxyvinyl)-D-glucosamine => UDP-N-acetylmuramate. UDP-N-acetylmuramate + NAD+ <=> UDP-N-acetyl-3-(1-carboxyvinyl)-D-glucosamine + NADH + H+ (R03191, EC 1.3.1.98). Catalysed by UDP-N-acetylmuramate dehydrogenase: murB (K3G25_10200). Alternatively: UDP-N-acetylmuramate + NADP+ <=> UDP-N-acetyl-3-(1-carboxyvinyl)-D-glucosamine + NADPH + H+ (R03192, EC 1.3.1.98). Catalysed by UDP-N-acetylmuramate dehydrogenase: murB.

UDP-Glc biosynthesis, Glc => UDP-Glc (module M00549, complete in this genome):
1) alpha-D-Glucose => alpha-D-Glucose 6-phosphate. ATP + alpha-D-Glucose <=> ADP + alpha-D-Glucose 6-phosphate (R01786, EC 2.7.1.2). Catalysed by glucokinase: glcK (K3G25_05875).
2) alpha-D-Glucose 6-phosphate => D-Glucose 1-phosphate. Reaction R00959.
3) D-Glucose 1-phosphate => UDP-glucose. UTP + D-Glucose 1-phosphate <=> Diphosphate + UDP-glucose (R00289, EC 2.7.7.9). Catalysed by UTP--glucose-1-phosphate uridylyltransferase: galU (K3G25_12065), galU (K3G25_17135).

dTDP-L-Rha biosynthesis, Glc-1P => dTDP-L-Rha (module M00793, complete in this genome):
1) D-Glucose 1-phosphate => dTDP-glucose. Reaction R02328.
2) dTDP-glucose => dTDP-4-oxo-6-deoxy-D-glucose. dTDP-glucose <=> dTDP-4-oxo-6-deoxy-D-glucose + H2O (R06513, EC 4.2.1.46). Catalysed by dTDP-glucose 4,6-dehydratase: rfbB (K3G25_13170).
3) dTDP-4-oxo-6-deoxy-D-glucose => dTDP-4-dehydro-beta-L-rhamnose. Reaction R06514.
4) dTDP-4-dehydro-beta-L-rhamnose => dTDP-L-rhamnose. dTDP-L-rhamnose + NADP+ <=> dTDP-4-dehydro-beta-L-rhamnose + NADPH + H+ (R02777, EC 1.1.1.133). Catalysed by dTDP-4-dehydrorhamnose reductase: rfbD (K3G25_13165).

Further reactions:
* D-Glucose 1-phosphate => CDP-glucose. CTP + D-Glucose 1-phosphate <=> Diphosphate + CDP-glucose (R00956, EC 2.7.7.33). Catalysed by glucose-1-phosphate cytidylyltransferase: rfbF (K3G25_16180).
* D-Fructose 6-phosphate <=> D-Mannose 6-phosphate. D-Mannose 6-phosphate <=> D-Fructose 6-phosphate (R00772, EC 5.3.1.8). Catalysed by mannose-6-phosphate isomerase: manA (K3G25_05330), manA (K3G25_11520), manA (K3G25_12110).
* alpha-D-Galactose 1-phosphate => UDP-alpha-D-galactose. UDP-glucose + alpha-D-Galactose 1-phosphate <=> D-Glucose 1-phosphate + UDP-alpha-D-galactose (R00955, EC 2.7.7.12). Catalysed by UDPglucose--hexose-1-phosphate uridylyltransferase: galT (K3G25_01735), galT (K3G25_11765).
* UDP-N-acetyl-alpha-D-glucosamine <=> UDP-N-acetyl-D-mannosamine (R00420, EC 5.1.3.14). Catalysed by UDP-N-acetylglucosamine 2-epimerase (non-hydrolysing): wecB (K3G25_12060).
* UDP-glucose <=> UDP-alpha-D-galactose (R00291, EC 5.1.3.2). Catalysed by UDP-glucose 4-epimerase: galE (K3G25_01740), galE (K3G25_11440).

Modules complete in this genome:
* UDP-Glc biosynthesis, Glc => UDP-Glc (M00549)
* UDP-Gal biosynthesis, Gal => UDP-Gal (M00554)
* dTDP-L-Rha biosynthesis, Glc-1P => dTDP-L-Rha (M00793)
* UDP-GlcNAc biosynthesis, prokaryotes, Fru-6P => UDP-GlcNAc (M00909)
* UDP-MurNAc biosynthesis, Fru-6P => UDP-MurNAc (M00995)
